One subsystem of iCW773R (tibbdc/ECMpy), a genome-scale metabolic model of Corynebacterium glutamicum ATCC 13032: 80 reactions and 25 genes.
The model file names no subsystems; reactions are grouped by the subsystem or pathway that their identifiers have in BiGG, VMH, KEGG or MetaCyc, so a group may be only a fragment of its pathway.

1. 3'-nucleotidase (UMP) (3NTD2pp), EC 3.1.3.6
   3'-UMP + H2O → Phosphate + Uridine  (cytosol)

2. 3'-nucleotidase (CMP) (3NTD4pp), EC 3.1.3.6
   3'-cmp + H2O → Cytidine + Phosphate  (cytosol)

3. cytidine kinase (GTP) (CYTDK2), EC 2.7.1.213, 2.7.1.48
   Cytidine + GTP → CMP + GDP + H+  (cytosol)

4. 3'-nucleotidase (AMP) (3NTD7pp), EC 3.1.3.6
   3'-AMP + H2O → Adenosine + Phosphate  (cytosol)
   Genes: CGL_RS01710 [Cgl0328]

5. adenosine kinase (ADNK1), EC 2.7.1.20, 2.7.1.74
   Adenosine + ATP → ADP + AMP + H+  (cytosol)
   Genes: CGL_RS02805 [Cgl0556]

6. 3'-nucleotidase (GMP) (3NTD9pp), EC 3.1.3.6
   3'-GMP + H2O → Guanosine + Phosphate  (cytosol)
   Genes: CGL_RS01710 [Cgl0328]

7. guanosine kinase (GSNK), EC 2.7.1.73
   ATP + Guanosine → ADP + GMP + H+  (cytosol)

8. guanylate kinase (GMP:ATP) (GK1), EC 2.7.4.8
   ATP + GMP → ADP + GDP  (cytosol)
   Genes: gmk [Cgl1606]

9. 5'-nucleotidase (GMP) (NTD9), EC 3.1.3.5
   GMP + H2O → Guanosine + Phosphate  (cytosol)
   Genes: CGL_RS01710 [Cgl0328]

10. adenylate kinase (ADK1), EC 2.7.4.3
   AMP + ATP → 2 ADP  (cytosol)
   Genes: CGL_RS02805 [Cgl0556]

11. adentylate kinase (GTP) (ADK3), EC 2.7.4.10, 2.7.4.4
   AMP + GTP → ADP + GDP  (cytosol)
   Genes: CGL_RS01650 [Cgl0315]

12. adenylate cyclase (ADNCYC), EC 4.6.1.1
   ATP → cAMP + Diphosphate  (cytosol)
   Genes: cyaB(Cgl0311) [Cgl0311]

13. ADPribose diphosphatase (ADPRDP), EC 3.6.1.13
   ADPribose + H2O → AMP + 2 H+ + alpha-D-Ribose 5-phosphate  (cytosol)
   Genes: Cgl1418

14. AMP nucleosidase (AMPN), EC 3.2.2.4
   AMP + H2O → Adenine + alpha-D-Ribose 5-phosphate  (cytosol)
   Genes: amn(Cgl0095) [Cgl0095]

15. adenine phosphoribosyltransferase (ADPT), EC 2.4.2.7
   Adenine + 5-Phospho-alpha-D-ribose 1-diphosphate → AMP + Diphosphate  (cytosol)
   Genes: CGL_RS08260 [Cgl1654]

16. Ap5A hydrolase (AP5AH), EC 3.6.1.61
   P1,P5-Bis(5'-adenosyl) pentaphosphate + H2O → ADP + ATP + 2 H+  (cytosol)
   Genes: Cgl1714

17. ATP amine hydrolysis (spontaneous) (ATPHs), EC 3.5.4.17, 3.5.4.18
   ATP + H2O + H+ → ITP + Ammonium  (cytosol)

18. adentylate kinase (ITP) (ADK4)
   AMP + ITP → ADP + IDP  (cytosol)
   Genes: CGL_RS01650 [Cgl0315]

19. Nucleoside triphosphate pyrophosphorylase (itp) (NTPP9), EC 3.6.1.19
   H2O + ITP → H+ + IMP + Diphosphate  (cytosol)
   Genes: rdgB [Cgl2500]

20. 5'-nucleotidase (IMP) (NTD11), EC 3.1.3.5
   H2O + IMP → Inosine + Phosphate  (cytosol)
   Genes: CGL_RS01710 [Cgl0328]

21. Inosine hydrolase (INSH), EC 3.2.2.8
   H2O + Inosine → Hypoxanthine + D-Ribose  (cytosol)
   Genes: CGL_RS14120 [Cgl2835]

22. nucleoside-triphosphatase (ITP) (NTP10), EC 3.6.1.15
   H2O + ITP → H+ + IDP + Phosphate  (cytosol)

23. cytidylate kinase (CMP) (CYTK1), EC 2.7.4.14
   ATP + CMP → ADP + CDP  (cytosol)
   Genes: cmk(Cgl1427) [Cgl1427]

24. nucleoside-diphosphate kinase (ATP:CDP) (NDPK3), EC 2.7.4.6
   ATP + CDP → ADP + CTP  (cytosol)
   Genes: ndk [Cgl2370]

25. Nucleoside triphosphate pyrophosphorylase (ctp) (NTPP4), EC 3.6.1.19
   CTP + H2O → CMP + H+ + Diphosphate  (cytosol)
   Genes: rdgB [Cgl2500]

26. ribonucleoside-triphosphate reductase (CTP) (flavodoxin) (RNTR3c)
   CTP + flavodoxin (reduced) - obsolete → dCTP + flavodoxin (oxidized) - obsolete + H2O  (cytosol)
   Genes: Cgl0205

27. Nucleoside triphosphate pyrophosphorylase (dctp) (NTPP3), EC 3.6.1.19
   dCTP + H2O → dCMP + H+ + Diphosphate  (cytosol)
   Genes: rdgB [Cgl2500]

28. cytidylate kinase (dCMP) (CYTK2), EC 2.7.4.14
   ATP + dCMP → ADP + dCDP  (cytosol)
   Genes: cmk(Cgl1427) [Cgl1427]

29. nucleoside-diphosphate kinase (ATP:dCDP) (NDPK7), EC 2.7.4.6
   ATP + dCDP → ADP + dCTP  (cytosol)
   Genes: ndk [Cgl2370]

30. 5'-nucleotidase (dCMP) (NTD3), EC 3.1.3.5
   dCMP + H2O → Deoxycytidine + Phosphate  (cytosol)
   Genes: CGL_RS01710 [Cgl0328]

31. nucleoside-triphosphatase (CTP) (NTP5), EC 3.6.1.15
   CTP + H2O → CDP + H+ + Phosphate  (cytosol)

32. ribonucleoside-diphosphate reductase (CDP) (RNDR3), EC 1.17.4.1
   CDP + Reduced thioredoxin → dCDP + H2O + Oxidized thioredoxin  (cytosol)
   Genes: nrdF [Cgl2525] and nrdE(Cgl2530) [Cgl2530]

33. ribonucleoside-diphosphate reductase (CDP) (glutaredoxin) (RNDR3b)
   CDP + glutaredoxin (reduced) → dCDP + glutaredoxin (oxidized) + H2O  (cytosol)
   Genes: nrdE(Cgl2530) [Cgl2530]

34. Gp4G hydrolase (GP4GH)
   P1,P4-Bis(5'-guanosyl) tetraphosphate + H2O → 2 GDP + 2 H+  (cytosol)
   Genes: CGL_RS05010 [Cgl1002] and Cgl1003

35. GTP amine hydrolysis (spontaneous) (GTPHs)
   GTP + H2O + H+ → Ammonium + XTP  (cytosol)

36. Nucleoside triphosphate pyrophosphorylase (xtp) (NTPP11), EC 3.6.1.19
   H2O + XTP → H+ + Diphosphate + Xanthosine 5'-phosphate  (cytosol)
   Genes: rdgB [Cgl2500]

37. 5'-nucleotidase (XMP) (NTD10), EC 3.1.3.5
   H2O + Xanthosine 5'-phosphate → Phosphate + Xanthosine  (cytosol)
   Genes: CGL_RS01710 [Cgl0328]

38. nucleoside-triphosphatase (XTP) (NTP12), EC 3.6.1.15
   H2O + XTP → H+ + Phosphate + XDP  (cytosol)

39. guanine phosphoribosyltransferase (GUAPRT), EC 2.4.2.8
   Guanine + 5-Phospho-alpha-D-ribose 1-diphosphate → GMP + Diphosphate  (cytosol)
   Genes: hpt [Cgl2697]

40. nucleoside-diphosphate kinase (ATP:GDP) (NDPK1), EC 2.7.4.6
   ATP + GDP → ADP + GTP  (cytosol)
   Genes: ndk [Cgl2370]

41. nucleoside-diphosphate kinase (ATP:UDP) (NDPK2), EC 2.7.4.6
   ATP + UDP → ADP + UTP  (cytosol)
   Genes: ndk [Cgl2370]

42. ribonucleoside-triphosphate reductase (UTP) (flavodoxin) (RNTR4c)
   flavodoxin (reduced) - obsolete + UTP → dUTP + flavodoxin (oxidized) - obsolete + H2O  (cytosol)
   Genes: Cgl0205

43. dUTP diphosphatase (DUTPDP), EC 3.6.1.23
   dUTP + H2O → dUMP + H+ + Diphosphate  (cytosol)
   Genes: dut [Cgl1905]

44. 5'-nucleotidase (dUMP) (NTD1), EC 3.1.3.5
   dUMP + H2O → Deoxyuridine + Phosphate  (cytosol)
   Genes: CGL_RS01710 [Cgl0328]

45. deoxyuridine kinase (ATP:Deoxyuridine) (DURIK1), EC 2.7.1.145, 2.7.1.21
   ATP + Deoxyuridine → ADP + dUMP + H+  (cytosol)

46. thymidylate synthase (TMDS), EC 2.1.1.45
   dUMP + 5,10-Methylenetetrahydrofolate → 7,8-Dihydrofolate + dTMP  (cytosol)
   Genes: CGL_RS04245 [Cgl0844]

47. dTMP kinase (DTMPK), EC 2.7.4.9
   ATP + dTMP → ADP + dTDP  (cytosol)
   Genes: CGL_RS03750 [Cgl0753]

48. nucleoside-diphosphate kinase (ATP:dTDP) (NDPK4), EC 2.7.4.6
   ATP + dTDP → ADP + dTTP  (cytosol)
   Genes: ndk [Cgl2370]

49. Nucleoside triphosphate pyrophosphorylase (dttp) (NTPP7), EC 3.6.1.19
   dTTP + H2O → dTMP + H+ + Diphosphate  (cytosol)
   Genes: rdgB [Cgl2500]

50. 5'-nucleotidase (dTMP) (NTD5), EC 3.1.3.5
   dTMP + H2O → Phosphate + Thymidine  (cytosol)
   Genes: CGL_RS01710 [Cgl0328]

51. uridylate kinase (dUMP) (URIDK2r), EC 2.7.4.9
   ATP + dUMP → ADP + dUDP  (cytosol)
   Genes: CGL_RS03750 [Cgl0753]

52. nucleoside-diphosphate kinase (ATP:dUDP) (NDPK6), EC 2.7.4.6
   ATP + dUDP → ADP + dUTP  (cytosol)
   Genes: ndk [Cgl2370]

53. Nucleoside triphosphate pyrophosphorylase (utp) (NTPP8), EC 3.6.1.19
   H2O + UTP → H+ + Diphosphate + UMP  (cytosol)
   Genes: rdgB [Cgl2500]

54. 5'-nucleotidase (UMP) (NTD2), EC 3.1.3.5
   H2O + UMP → Phosphate + Uridine  (cytosol)
   Genes: CGL_RS01710 [Cgl0328]

55. UMP kinase (UMPK), EC 2.7.4.22
   ATP + UMP → ADP + UDP  (cytosol)
   Genes: pyrH [Cgl2024]

56. nicotinate-nucleotide adenylyltransferase (NNATr), EC 2.7.7.18
   ATP + H+ + Nicotinate D-ribonucleotide → Deamino-NAD+ + Diphosphate  (cytosol)
   Genes: nadD [Cgl2352]

57. 5'-nucleotidase (CMP) (NTD4), EC 3.1.3.5
   CMP + H2O → Cytidine + Phosphate  (cytosol)
   Genes: CGL_RS01710 [Cgl0328]

58. 5'-nucleotidase (AMP) (NTD7), EC 3.1.3.5
   AMP + H2O → Adenosine + Phosphate  (cytosol)
   Genes: CGL_RS01710 [Cgl0328]

59. Nucleoside triphosphate pyrophosphorylase (ditp) (NTPP10), EC 3.6.1.19
   dITP + H2O → dIMP + H+ + Diphosphate  (cytosol)
   Genes: rdgB [Cgl2500]

60. 5'-nucleotidase (dIMP) (NTD12), EC 3.1.3.5
   dIMP + H2O → Deoxyinosine + Phosphate  (cytosol)
   Genes: CGL_RS01710 [Cgl0328]

61. Nucleoside triphosphate tripolyhydrolase (NTPTP2), EC 3.1.5.1
   GTP + H2O → Guanosine + Inorganic triphosphate  (cytosol)
   Genes: CGL_RS11270 [Cgl2273]

62. ribonucleoside-diphosphate reductase (ADP) (RNDR1), EC 1.17.4.1
   ADP + Reduced thioredoxin → dADP + H2O + Oxidized thioredoxin  (cytosol)
   Genes: nrdF [Cgl2525] and nrdE(Cgl2530) [Cgl2530]

63. nucleoside-diphosphate kinase (ATP:dADP) (NDPK8), EC 2.7.4.6
   ATP + dADP → ADP + dATP  (cytosol)
   Genes: ndk [Cgl2370]

64. Nucleoside triphosphate pyrophosphorylase (datp) (NTPP5), EC 3.6.1.19
   dATP + H2O → dAMP + H+ + Diphosphate  (cytosol)
   Genes: rdgB [Cgl2500]

65. 5'-nucleotidase (dAMP) (NTD6), EC 3.1.3.5
   dAMP + H2O → Deoxyadenosine + Phosphate  (cytosol)
   Genes: CGL_RS01710 [Cgl0328]

66. ribonucleoside-diphosphate reductase (ADP) (glutaredoxin) (RNDR1b)
   ADP + glutaredoxin (reduced) → dADP + glutaredoxin (oxidized) + H2O  (cytosol)
   Genes: nrdE(Cgl2530) [Cgl2530]

67. ribonucleoside-diphosphate reductase (GDP) (RNDR2), EC 1.17.4.1
   GDP + Reduced thioredoxin → dGDP + H2O + Oxidized thioredoxin  (cytosol)
   Genes: nrdF [Cgl2525] and nrdE(Cgl2530) [Cgl2530]

68. nucleoside-diphosphate kinase (ATP:dGDP) (NDPK5), EC 2.7.4.6
   ATP + dGDP → ADP + dGTP  (cytosol)
   Genes: ndk [Cgl2370]

69. Nucleoside triphosphate pyrophosphorylase (dgtp) (NTPP1), EC 3.6.1.19
   dGTP + H2O → dGMP + H+ + Diphosphate  (cytosol)
   Genes: rdgB [Cgl2500]

70. deoxyguanylate kinase (dGMP:ATP) (DGK1), EC 2.7.4.8
   ATP + dGMP → ADP + dGDP  (cytosol)
   Genes: gmk [Cgl1606]

71. 5'-nucleotidase (dGMP) (NTD8), EC 3.1.3.5
   dGMP + H2O → Deoxyguanosine + Phosphate  (cytosol)
   Genes: CGL_RS01710 [Cgl0328]

72. Nucleoside triphosphate tripolyhydrolase (NTPTP1), EC 3.1.5.1
   dGTP + H2O → Deoxyguanosine + Inorganic triphosphate  (cytosol)
   Genes: CGL_RS11270 [Cgl2273]

73. ribonucleoside-diphosphate reductase (GDP) (glutaredoxin) (RNDR2b)
   GDP + glutaredoxin (reduced) → dGDP + glutaredoxin (oxidized) + H2O  (cytosol)
   Genes: nrdE(Cgl2530) [Cgl2530]

74. ribonucleoside-diphosphate reductase (UDP) (RNDR4), EC 1.17.4.1
   Reduced thioredoxin + UDP → dUDP + H2O + Oxidized thioredoxin  (cytosol)
   Genes: nrdF [Cgl2525] and nrdE(Cgl2530) [Cgl2530]

75. ribonucleoside-diphosphate reductase (UDP) (glutaredoxin) (RNDR4b)
   glutaredoxin (reduced) + UDP → dUDP + glutaredoxin (oxidized) + H2O  (cytosol)
   Genes: nrdE(Cgl2530) [Cgl2530]

76. ribonucleoside-triphosphate reductase (GTP) (flavodoxin) (RNTR2c)
   flavodoxin (reduced) - obsolete + GTP → dGTP + flavodoxin (oxidized) - obsolete + H2O  (cytosol)
   Genes: Cgl0205

77. nucleoside-triphosphatase (dITP) (NTP11), EC 3.6.1.15
   dITP + H2O → DIDP + H+ + Phosphate  (cytosol)

78. nucleoside-triphosphatase (GTP) (NTP3), EC 3.6.1.15
   GTP + H2O → GDP + H+ + Phosphate  (cytosol)

79. Nucleoside triphosphate pyrophosphorylase (gtp) (NTPP2), EC 3.6.1.19
   GTP + H2O → GMP + H+ + Diphosphate  (cytosol)
   Genes: rdgB [Cgl2500]

80. Nucleoside triphosphate pyrophosphorylase (atp) (NTPP6), EC 3.6.1.19
   ATP + H2O → AMP + H+ + Diphosphate  (cytosol)
   Genes: rdgB [Cgl2500]

Subsystem: Nucleotide Salvage Pathway